RNA degradation - Mycoplasma capricolum subsp. capripneumoniae 9231-Abomsa
KEGG pathway mcac03018
Organism: Mycoplasma capricolum subsp. capripneumoniae 9231-Abomsa (Prokaryotes > Bacteria > Mycoplasmatota > Mycoplasma)
Genes are placed on KEGG's reference pathway by orthology. The organism may not use every step.
Class: Genetic Information Processing > Folding, sorting and degradation

Genes:
eno (MCCP01_0268): enolase [K01689; EC 4.2.1.11]
rnr (MCCP01_0120): Ribonuclease R [K12573; EC 3.1.13.1]
rny (MCCP01_0635): Ribonuclease Y [K18682; EC 3.1.-.-]
MCCP01_0317: putative Beta-lactamase [K12574; EC 3.1.-.-]
rnjA (MCCP01_0716): Putative ribonuclease J 1 [K12574; EC 3.1.-.-]
pfkA (MCCP01_0275): 6-phosphofructokinase [K00850; EC 2.7.1.11]
dnaK (MCCP01_0453): molecular chaperone [K04043]
